455434.6 (emmamglass/PATHGENN): Methane metabolism
Organism: Treponema pallidum subsp. pallidum SS14
4 reactions and 4 genes.
The model file names no subsystems; reactions are grouped by the subsystem or pathway that their identifiers have in BiGG, VMH, KEGG or MetaCyc, so a group may be only a fragment of its pathway.
The model names genes by KEGG entries, such as tpa:TP_0108. These are probably homologs, not this organism's own genes.

- D-fructose-6-phosphate + ATP ⇌ D-fructose-1,6-bisphosphate + ADP + H+ in the cytosol. Phosphofructokinase (EC 2.7.1.11), encoded by tpa:TP_0108.
- Glyceraldehyde3-phosphate + Glycerone-phosphate ⇌ D-fructose-1,6-bisphosphate in the cytosol. Fructose-Bisphosphate Aldolase, Putative (EC 4.1.2.13), encoded by tpa:TP_0662.
- H4MPT + L-Serine ⇌ 5,10-Methylenetetrahydromethanopterin + H2O + Glycine in the cytosol. 5,10-methylenetetrahydromethanopterin:glycine hydroxymethyltransferase (EC 2.1.2.-, 2.1.2.1), encoded by tpw:TPANIC_0329 or fnc:HMPREF0946_01282.
- Formaldehyde + D-Xylulose5-phosphate ⇌ Glyceraldehyde3-phosphate + Glycerone in the cytosol. D-Xylulose-5-phosphate:formaldehyde glycolaldehydetransferase (EC 2.2.1.3), no gene assigned.

Genes: tpa:TP_0108, tpa:TP_0662, tpw:TPANIC_0329, fnc:HMPREF0946_01282